# Sulfur cycle - Corynebacterium endometrii
KEGG pathway cee01320
Organism: Corynebacterium endometrii (Prokaryotes > Bacteria > Actinomycetota > Corynebacterium)
The steps and any description are KEGG's general ones. This genome's genes are matched to them by orthology.
Class: Pathway map

[Assimilatory sulfate reduction, sulfate => H2S (module M00176, partly present)]
(1) Sulfate => Adenylyl sulfate. ATP + Sulfate <=> Diphosphate + Adenylyl sulfate (R00529, EC 2.7.7.4). Catalysed by sulfate adenylyltransferase subunit 1: cysNC (CENDO_10385); sulfate adenylyltransferase subunit 2: cysD (CENDO_10390).
(2) Adenylyl sulfate => 3'-Phosphoadenylyl sulfate. Reaction R00509. No gene is listed for this step.
(3) 3'-Phosphoadenylyl sulfate => Sulfite. Thioredoxin + 3'-Phosphoadenylyl sulfate <=> Thioredoxin disulfide + Sulfite + Adenosine 3',5'-bisphosphate (R02021, EC 1.8.4.8). Catalysed by phosphoadenosine phosphosulfate reductase: cysH (CENDO_10395).
(4) Sulfite => Hydrogen sulfide. Hydrogen sulfide + 6 Oxidized ferredoxin + 3 H2O <=> Sulfite + 6 Reduced ferredoxin + 6 H+ (R00859, EC 1.8.7.1). Catalysed by sulfite reductase (ferredoxin): sir (CENDO_02860).

[Further reactions]
* Hydrogen sulfide => L-Cysteine. O-Acetyl-L-serine + Hydrogen sulfide <=> L-Cysteine + Acetate (R00897, EC 2.5.1.47). Catalysed by cysteine synthase: cysK1 (CENDO_09360).

[Modules complete in this genome]
* Cysteine biosynthesis, serine => cysteine (M00021)
